Pentose phosphate pathway - Pseudomonas sp. NBB
KEGG pathway psnd00030
Organism: Pseudomonas sp. NBB (Prokaryotes > Bacteria > other Gammaproteobacteria > Pseudomonas)
The steps and any description are KEGG's general ones. This genome's genes are matched to them by orthology.
Only part of this genome's gene assignments is listed here.
Class: Metabolism > Carbohydrate metabolism

## Pentose phosphate pathway, oxidative phase, glucose-6P => ribulose-5P (module M00006, complete in this genome)
(1) beta-D-Glucose 6-phosphate => D-Glucono-1,5-lactone 6-phosphate. beta-D-Glucose 6-phosphate + NADP+ <=> D-Glucono-1,5-lactone 6-phosphate + NADPH + H+ (R02736, EC 1.1.1.363, 1.1.1.49). Catalysed by glucose-6-phosphate 1-dehydrogenase: zwf (NY023_05370), zwf (NY023_18130), zwf (NY023_27180). Alternatively: beta-D-Glucose 6-phosphate + NAD+ <=> D-Glucono-1,5-lactone 6-phosphate + NADH + H+ (R10907, EC 1.1.1.363). Catalysed by glucose-6-phosphate 1-dehydrogenase: zwf.
(2) D-Glucono-1,5-lactone 6-phosphate => 6-Phospho-D-gluconate. D-Glucono-1,5-lactone 6-phosphate + H2O <=> 6-Phospho-D-gluconate (R02035, EC 3.1.1.31). Catalysed by 6-phosphogluconolactonase: pgl (NY023_05375).
(3) 6-Phospho-D-gluconate => D-Ribulose 5-phosphate. 6-Phospho-D-gluconate + NADP+ <=> D-Ribulose 5-phosphate + CO2 + NADPH + H+ (R01528, EC 1.1.1.44). Catalysed by 6-phosphogluconate dehydrogenase: gnd (NY023_18135). Alternatively: 6-Phospho-D-gluconate + NAD+ <=> D-Ribulose 5-phosphate + CO2 + NADH + H+ (R10221, EC 1.1.1.343). Catalysed by 6-phosphogluconate dehydrogenase: gnd.

## Entner-Doudoroff pathway, glucose-6P => glyceraldehyde-3P + pyruvate (module M00008, complete in this genome)
(1) beta-D-Glucose 6-phosphate => D-Glucono-1,5-lactone 6-phosphate. Reaction R02736 (zwf), as in step 1 of module M00006.
(2) D-Glucono-1,5-lactone 6-phosphate => 6-Phospho-D-gluconate. Reaction R02035 (pgl), as in step 2 of module M00006.
(3) 6-Phospho-D-gluconate => 2-Dehydro-3-deoxy-6-phospho-D-gluconate. 6-Phospho-D-gluconate <=> 2-Dehydro-3-deoxy-6-phospho-D-gluconate + H2O (R02036, EC 4.2.1.12). Catalysed by phosphogluconate dehydratase: edd (NY023_05310).
(4) 2-Dehydro-3-deoxy-6-phospho-D-gluconate <=> D-Glyceraldehyde 3-phosphate + Pyruvate (R05605, EC 4.1.2.14). Catalysed by 2-dehydro-3-deoxyphosphogluconate aldolase / (4S)-4-hydroxy-2-oxoglutarate aldolase: NY023_05380.

## Pentose phosphate pathway (Pentose phosphate cycle) (module M00004, partly present)
(1) beta-D-Glucose 6-phosphate => D-Glucono-1,5-lactone 6-phosphate. Reaction R02736 (zwf), as in step 1 of module M00006. Alternatively: Reaction R10907 (zwf), as in step 1 of module M00006.
(2) D-Glucono-1,5-lactone 6-phosphate => 6-Phospho-D-gluconate. Reaction R02035 (pgl), as in step 2 of module M00006.
(3) 6-Phospho-D-gluconate => D-Ribulose 5-phosphate. Reaction R01528 (gnd), as in step 3 of module M00006. Alternatively: Reaction R10221 (gnd), as in step 3 of module M00006.
(4) D-Ribulose 5-phosphate <=> D-Xylulose 5-phosphate. Reaction R01529.
(5) From the product of step 3: D-Ribulose 5-phosphate <=> D-Ribose 5-phosphate. D-Ribose 5-phosphate <=> D-Ribulose 5-phosphate (R01056, EC 5.3.1.6). Catalysed by ribose 5-phosphate isomerase A: rpiA (NY023_26155).
(6) D-Ribose 5-phosphate + D-Xylulose 5-phosphate <=> Sedoheptulose 7-phosphate + D-Glyceraldehyde 3-phosphate. Reaction R01641.
(7) Sedoheptulose 7-phosphate + D-Glyceraldehyde 3-phosphate <=> D-Erythrose 4-phosphate + D-Fructose 6-phosphate. Reaction R08575.
(8) D-Erythrose 4-phosphate + D-Xylulose 5-phosphate <=> D-Fructose 6-phosphate + D-Glyceraldehyde 3-phosphate. Reaction R01067.
(9) D-Fructose 6-phosphate <=> alpha-D-Glucose 6-phosphate. alpha-D-Glucose 6-phosphate <=> D-Fructose 6-phosphate (R13199, EC 5.3.1.9). Catalysed by glucose-6-phosphate isomerase: pgi (NY023_07505).
(10) alpha-D-Glucose 6-phosphate <=> beta-D-Glucose 6-phosphate (R02739, EC 5.3.1.9). Catalysed by glucose-6-phosphate isomerase: pgi.

## Further reactions
- alpha-D-Glucose 6-phosphate <=> beta-D-Fructose 6-phosphate (R02740, EC 5.3.1.9). Catalysed by glucose-6-phosphate isomerase: pgi.
- D-Ribose <=> D-Ribose 5-phosphate. ATP + D-Ribose <=> ADP + D-Ribose 5-phosphate (R01051, EC 2.7.1.15). Catalysed by ribokinase: rbsK (NY023_10570).
- alpha-D-Ribose 1-phosphate <=> D-Ribose 5-phosphate (R01057, EC 5.4.2.2). Catalysed by phosphoglucomutase: pgm (NY023_16085).
- Deoxyribose <=> 2-Deoxy-D-ribose 5-phosphate. 2-Deoxy-D-ribose 5-phosphate + ADP <=> Deoxyribose + ATP (R02750, EC 2.7.1.15). Catalysed by ribokinase: rbsK.

## Modules complete in this genome
- Pentose phosphate pathway, oxidative phase, glucose-6P => ribulose-5P (M00006)
- Pentose phosphate pathway, non-oxidative phase, fructose-6P => ribose-5P (M00007)
- Entner-Doudoroff pathway, glucose-6P => glyceraldehyde-3P + pyruvate (M00008)
